Organism: Mus musculus
Category: Metabolite Pathway / Metabolic
Propagated by homology from PW039007

Reactions among these elements:
1. Dihydroxyacetone phosphate + NADH => Glycerol 3-phosphate + NAD; catalyst: Glycerol-3-phosphate dehydrogenase [NAD(+)], cytoplasmic (Gpd1)
2. Anteisoheneicosanoyl-CoA + Glycerol 3-phosphate => Coenzyme A + LysoPA(a-21:0/0:0); catalyst: Glycerol-3-phosphate acyltransferase (Gpam)
3. LysoPA(a-21:0/0:0) + Nonadecanoyl-CoA => Coenzyme A + PA(a-21:0/19:0); catalyst: 1-Acyl-sn-glycerol-3-phosphate acyltransferase
4. PA(a-21:0/19:0) + Water => DG(a-21:0/19:0/0:0) + Phosphate; catalyst: Phosphatidate phosphatase
5. DG(a-21:0/19:0/0:0) + Heptadecanoyl-CoA => TG(a-21:0/19:0/17:0) + Coenzyme A; catalyst: Diacylglycerol O-acyltransferase

Proteins:
Glycerol-3-phosphate dehydrogenase [NAD(+)], cytoplasmic (Gpd1, P13707)

Metabolites:
Anteisoheneicosanoyl-CoA; Coenzyme A; DG(a-21:0/19:0/0:0); Dihydroxyacetone phosphate; Glycerol 3-phosphate; Heptadecanoyl-CoA; Hydrogen Ion; LysoPA(a-21:0/0:0); NAD; NADH; Nonadecanoyl-CoA; PA(a-21:0/19:0); Phosphate; TG(a-21:0/19:0/17:0); Water

Summary:
A triglyceride (TG, triacylglycerol, TAG, or triacylglyceride) is an ester derived from glycerol and three fatty acids. Triglycerides are the main constituents of body fat in humans and other animals, as well as vegetable fat. They are also present in the blood to enable the bidirectional transference of adipose fat and blood glucose from the liver, and are a major component of human skin oils. (Wikipedia) De novo biosynthesis of triglycerides is also known as the phosphatidic acid pathway, and it is mainly associated with the liver and adipose tissue. All membrane-localized enzymes are coloured dark green in the image. First, dihydroxyacetone phosphate (or glycerone phosphate) from glycolysis is used by the cytosolic enzyme glycerol-3-phosphate dehydrogenase [NAD(+)] to synthesize sn-glycerol 3-phosphate. Second, the mitochondrial outer membrane enzyme glycerol-3-phosphate acyltransferase esterifies an acyl-group to the sn-1 position of sn-glycerol 3-phosphate to form 1-acyl-sn-glycerol 3-phosphate (lysophosphatidic acid or LPA). The next three steps are localized to the endoplasmic reticulum membrane. The enzyme 1-acyl-sn-glycerol-3-phosphate acyltransferase converts LPA into phosphatidic acid (1,2-diacyl-sn-glycerol 3-phosphate) by esterifying an acyl-group to the sn-2 position of the glycerol backbone. Next, magnesium-dependent phosphatidate phosphatase catalyzes the conversion of phosphatidic acid into diacylglycerol. Last, the enzyme diacylglycerol O-acyltransferase synthesizes triacylglycerol from diacylglycerol and a fatty acyl-CoA.

References:
PMID 3027100, PMID 3755721, PMID 3015943, PMID 1721057, PMID 16682971, PMID 16141072, PMID 9299423, PMID 14656967, PMID 15367102, PMID 11792863, PMID 11138012, PMID 9789033

Pathway: De Novo Triacylglycerol Biosynthesis TG(a-21:0/19:0/17:0) (SMP0146251, PW147920)